Propanoate metabolism in Mycobacterium longobardum
Subsystem of 1108812.3 (emmamglass/ProbioticsAndWomensHealth), a genome-scale metabolic model of Mycobacterium longobardum. It holds 7 reactions and 11 genes.
The model file names no subsystems; reactions are grouped by the subsystem or pathway that their identifiers have in BiGG, VMH, KEGG or MetaCyc, so a group may be only a fragment of its pathway.
The model names genes by KEGG entries, such as abq:ABAZ39_24685. These are probably homologs, not this organism's own genes.

1. ATP:propanoate adenyltransferase (rxn35418_c), EC 6.2.1.1, 6.2.1.17
   Propionate + ATP → Propionyladenylate + PPi  (cytosol)
   Genes: abq:ABAZ39_24685 or mjd:JDM601_3945 or mhd:Marky_1817 or rch:RUM_09930 or cwo:Cwoe_4442

2. Propionyladenylate:Coa Propionyltransferase (rxn35424_c), EC 6.2.1.1, 6.2.1.17
   CoA + Propionyladenylate ⇌ AMP + H+ + Propionyl-CoA  (cytosol)
   Genes: abq:ABAZ39_24685 or mjd:JDM601_3945 or mhd:Marky_1817 or rch:RUM_09930 or cwo:Cwoe_4442

3. PTAALT-RXN (rxn28107_c), EC 2.3.1.-, 2.3.1.222, 2.3.1.8
   Phosphate + Propionyl-CoA ⇌ Propionyl phosphate + CoA  (cytosol)
   Genes: mhib:MHIB_24690

4. ATP:propanoate phosphotransferase (rxn28091_c), EC 2.7.2.1, 2.7.2.15
   ATP + Propionate ⇌ ADP + Propionyl phosphate  (cytosol)
   Genes: mmin:MMIN_07610

5. (2S,3R)-3-Hydroxybutane-1,2,3-tricarboxylate pyruvate-lyase (rxn31866_c), EC 4.1.3.30
   Methylisocitrate ⇌ Pyruvate + Succinate  (cytosol)
   Genes: mmin:MMIN_27370 or bvr:BVIR_2104

6. Malonyl-Coa:Pyruvate Carboxytransferase (rxn00258_c), EC 2.1.3.1
   Pyruvate + Malonyl-CoA ⇌ Acetyl-CoA + Oxaloacetate  (cytosol)
   Genes: myv:G155_29450

7. 2-Hydroxybutane-1,2,3-tricarboxylate hydro-lyase (rxn33492_c), EC 4.2.1.79
   2-Methylcitrate ⇌ cis-2-Methylaconitate + H2O  (cytosol)
   Genes: mjd:JDM601_1080

Genes: mhib:MHIB_24690, abq:ABAZ39_24685, mjd:JDM601_3945, mhd:Marky_1817, rch:RUM_09930, cwo:Cwoe_4442, mmin:MMIN_27370, bvr:BVIR_2104, myv:G155_29450, mjd:JDM601_1080, mmin:MMIN_07610